Nitrogen metabolism in Colwellia psychrerythraea 34H
Subsystem of KBase model GCF_000012325.1, a genome-scale metabolic model of Colwellia psychrerythraea 34H. It holds 7 reactions and 8 genes.
The model file names no subsystems; reactions are grouped by the subsystem or pathway that their identifiers have in BiGG, VMH, KEGG or MetaCyc, so a group may be only a fragment of its pathway.

1. nitrous-oxide:NAD+ oxidoreductase (rxn01806_c0), EC 1.7.1.14
   NADH + H+ + 2 NO <-> H2O + NAD + Nitrous oxide  (cytosol)
   Genes: CPS_RS02665 or CPS_RS02670
   KEGG R02492

2. carbonate hydro-lyase (carbon-dioxide-forming) (rxn00102_c0), EC 4.2.1.1
   H+ + H2CO3 <-> H2O + CO2  (cytosol)
   Genes: CPS_RS15550
   KEGG R00132

3. nitric oxide, NAD(P)H2:oxygen oxidoreductase (rxn03990_c0), EC 1.14.12.17
   NADH + 2 O2 + 2 NO <-> NAD + H+ + 2 Nitrate  (cytosol)
   Genes: CPS_RS03770
   KEGG R05724

4. nitric oxide, NADPH2:oxygen oxidoreductase (rxn03991_c0), EC 1.14.12.17
   NADPH + 2 O2 + 2 NO <-> NADP + H+ + 2 Nitrate  (cytosol)
   Genes: CPS_RS03770
   KEGG R05725

5. nitric-oxide:ferricytochrome-c oxidoreductase (rxn00567_c0), EC 1.7.2.1
   H2O + Cytochrome c3+ + NO <-> 2 H+ + Nitrite + Cytochrome c2+  (cytosol)
   Genes: CPS_RS18900
   KEGG R00783

6. ammonium-hydroxide:NADP+ oxidoreductase (rxn00568_c0), EC 1.6.6.-, 1.7.1.15, 1.7.1.4
   3 NADH + 5 H+ + Nitrite -> 2 H2O + 3 NAD + NH3  (cytosol)
   Genes: CPS_RS22260 and CPS_RS22255 and CPS_RS22265

7. Nitrite reductase (NAD(P)H) (rxn00569_c0), EC 1.7.1.4
   3 NADPH + 5 H+ + Nitrite -> 2 H2O + 3 NADP + NH3  (cytosol)
   Genes: CPS_RS22265 or CPS_RS22260

Genes: CPS_RS02665, CPS_RS02670, CPS_RS22260, CPS_RS22255, CPS_RS22265, CPS_RS15550, CPS_RS03770, CPS_RS18900